EMBL GEMs Bacteroides fragilis YCH46: Arginine and proline metabolism
Organism: Bacteroides fragilis YCH46
21 reactions and 15 genes.
The model file names no subsystems; reactions are grouped by the subsystem or pathway that their identifiers have in BiGG, VMH, KEGG or MetaCyc, so a group may be only a fragment of its pathway.

1. Acetylornithine deacetylase, EC 3.5.1.16
   N2-Acetyl-L-ornithine + H2O -> Acetate + Ornithine  (cytosol)
   Genes: YP_097655.1

2. Ornithine carbamoyltransferase, EC 2.1.3.3
   Carbamoyl phosphate + Ornithine <-> L-Citrulline + H+ + Phosphate  (cytosol)

3. Argininosuccinate synthase, EC 6.3.4.5
   L-Aspartate + ATP + L-Citrulline -> AMP + N(omega)-(L-Arginino)succinate + H+ + Diphosphate  (cytosol)
   Genes: YP_097816.1

4. Argininosuccinate lyase, EC 4.3.2.1
   N(omega)-(L-Arginino)succinate <-> L-Arginine + Fumarate  (cytosol)
   Genes: YP_097795.1

5. Arginine decarboxylase, EC 4.1.1.19
   L-Arginine + H+ -> Agmatine + CO2  (cytosol)
   Genes: YP_097522.1

6. Acetylornithine transaminase, EC 2.6.1.11
   N2-Acetyl-L-ornithine + 2-Oxoglutarate <-> N-Acetyl-L-glutamate 5-semialdehyde + L-Glutamate  (cytosol)
   Genes: YP_097814.1

7. N-acetyl-g-glutamyl-phosphate reductase, EC 1.2.1.38
   N-Acetyl-L-glutamate 5-semialdehyde + NADP+ + Phosphate <-> N-Acetyl-L-glutamyl 5-phosphate + H+ + NADPH  (cytosol)
   Genes: YP_097815.1

8. N-acetylornithine deacetylase
   N-Acetyl-L-glutamate 5-semialdehyde + H2O -> Acetate + L-Glutamate 5-semialdehyde  (cytosol)
   Genes: YP_097655.1

9. L-glutamate 5-semialdehyde dehydratase (spontaneous)
   L-Glutamate 5-semialdehyde -> 1-Pyrroline-5-carboxylate + H+ + H2O  (cytosol)
   Genes: none (spontaneous)

10. 1-pyrroline-5-carboxylate dehydrogenase, EC 1.5.1.12
   1-Pyrroline-5-carboxylate + 2 H2O + NAD+ -> L-Glutamate + H+ + NADH  (cytosol)
   Genes: YP_101072.1

11. N-acetylglutamate synthase, EC 2.3.1.1
   Acetyl-CoA + L-Glutamate -> N-Acetyl-L-glutamate + CoA + H+  (cytosol)

12. Acetylglutamate kinase, EC 2.7.2.8
   N-Acetyl-L-glutamate + ATP -> N-Acetyl-L-glutamyl 5-phosphate + ADP  (cytosol)
   Genes: YP_097523.1

13. Glutamate 5-kinase, EC 2.7.2.11
   ATP + L-Glutamate -> ADP + L-Glutamate 5-phosphate  (cytosol)
   Genes: YP_097782.1

14. Glutamate-5-semialdehyde dehydrogenase, EC 1.2.1.41
   L-Glutamate 5-phosphate + H+ + NADPH -> L-Glutamate 5-semialdehyde + NADP+ + Phosphate  (cytosol)
   Genes: YP_097781.1

15. Glutamate 5 semialdehyde dehydrogenase, EC 1.2.1.41
   L-Glutamate 5-phosphate + H+ + NADH -> L-Glutamate 5-semialdehyde + NAD+ + Phosphate  (cytosol)
   Genes: YP_097781.1

16. Pyrroline-5-carboxylate reductase, EC 1.5.1.2
   1-Pyrroline-5-carboxylate + 2 H+ + NADPH -> NADP+ + L-Proline  (cytosol)
   Genes: YP_097813.1

17. Proline dehydrogenase, EC 1.5.99.8
   FAD + L-Proline -> 1-Pyrroline-5-carboxylate + FADH2 + H+  (cytosol)
   Genes: YP_101072.1

18. Pyrroline-5-carboxylate reductase(nadh), EC 1.5.99.8
   1-Pyrroline-5-carboxylate + 2 H+ + NADH -> NAD+ + L-Proline  (cytosol)
   Genes: YP_097813.1

19. Aminopeptidase (pro-gly)
   H2O + L-Prolinylglycine -> Glycine + L-Proline  (cytosol)
   Genes: YP_098065.1 or YP_100518.1

20. Arginine decarboxylase, EC 4.1.1.19
   L-Arginine + H+ -> Agmatine + CO2  (periplasm)
   Genes: YP_097522.1

21. Carbamoyl-phosphate synthase (glutamine-hydrolysing), EC 6.3.5.5
   2 ATP + L-Glutamine + H2O + Bicarbonate -> 2 ADP + Carbamoyl phosphate + L-Glutamate + 2 H+ + Phosphate  (cytosol)
   Genes: YP_099919.1 or (YP_099919.1 and YP_099920.1)